AGORA2 Enterococcus faecium UAA911: Starch and sucrose metabolism
Organism: Enterococcus faecium UAA911
9 reactions and 9 genes.

- cellobiose + H2O → 2 D-glucose in the cytosol. 1,4-beta-D-Glucan glucohydrolase (EC 3.2.1.21), encoded by SMQ_RS07210 or SMQ_RS06085 or SMQ_RS13565. MetaNetX MNXR6106.
- H2O + alpha-Methyl-D-glucoside ⇌ D-glucose + methanol in the cytosol. beta-glucosidase (methyl-alpha-D-glucoside) (EC 3.2.1.21), encoded by SMQ_RS06085 or SMQ_RS07210 or SMQ_RS13565. MetaNetX MNXR94312.
- H2O + beta-Methylglucoside ⇌ D-glucose + methanol in the cytosol. beta-glucosidase (EC 3.2.1.21), encoded by SMQ_RS06085 or SMQ_RS07210 or SMQ_RS13565. MetaNetX MNXR94313.
- Maltose + phosphate ⇌ beta D-Glucose 1-phosphate + D-glucose in the cytosol. Maltose phosphorylase (EC 2.4.1.8), encoded by (SMQ_RS14325 or SMQ_RS05115) and (SMQ_RS05115 or SMQ_RS14325). MetaNetX MNXR93724.
- phosphate + Trehalose ⇌ beta D-Glucose 1-phosphate + D-glucose in the cytosol. alpha,alpha-Trehalose:orthophosphate beta-D-glucosyltransferase (EC 2.4.1.64), encoded by (SMQ_RS14325 or SMQ_RS05115) and (SMQ_RS05115 or SMQ_RS14325). MetaNetX MNXR93767.
- H2O + Maltose → 2 D-glucose in the cytosol. Alpha-Glucosidase (EC 3.2.1.20), encoded by SMQ_RS08855. KEGG R00028; MetaNetX MNXR101350.
- H2O + Maltose 6-phosphate → D-Glucose 6-phosphate + D-glucose in the cytosol. maltose-6-phosphate hydrolase (EC 3.2.1.122), encoded by SMQ_RS06980. MetaNetX MNXR93691.
- Acetyl-CoA + Maltose ⇌ Acetyl-maltose + CoA in the cytosol. maltose O-acetyltransferase (EC 2.3.1.79), encoded by SMQ_RS04265. MetaNetX MNXR3392.
- H2O + alpha,alpha-Trehalose 6-phosphate → D-Glucose 6-phosphate + D-glucose in the cytosol. trehalose-6-phosphate hydrolase (EC 3.2.1.93), encoded by SMQ_RS05305. MetaNetX MNXR93690.